Generic genome-scale metabolic model of Homo sapiens (WalhoutLab/eFPA): Fructose and mannose metabolism
Organism: Homo sapiens
23 reactions and 37 genes.

reaction | equation | compartment | EC | gene rule | PMID
HMR_0454 | ATP + glyceraldehyde → ADP + GAP + H+ | cytosol | 2.7.1.28 | - | 12125098
HMR_4315 | D-glucitol + NAD+ ⇌ fructose + H+ + NADH | cytosol | 1.1.1.14 | SORD | -
HMR_4310 | ATP + fructose → ADP + fructose-1-phosphate + H+ | cytosol | 2.7.1.3 | KHK | 2996495, 7833921
HMR_4318 | ATP + fructose → ADP + fructose-3-phosphate + H+ | cytosol | 2.7.1.- | FAM20B or FN3KRP or NOL9 or FN3K or FGGY | -
HMR_4319 | ATP + fructose → ADP + fructose-6-phosphate + H+ | cytosol | 2.7.1.1 | HKDC1 or HK1 or HK2 or HK3 | 16906315, 7061426, 7150652, 8717435
HMR_4297 | ATP + fructose-6-phosphate → ADP + fructose-2,6-bisphosphate + H+ | cytosol | 2.7.1.105 | PFKFB4 or PFKFB2 or PFKFB1 or PFKFB3 | 7506254, 7688733
HMR_4706 | fructose-2,6-bisphosphate + H2O → fructose-6-phosphate + Pi | cytosol | 3.1.3.46, 3.1.3.11 | TIGAR or DLX4 or PFKFB4 or PFKFB2 or PFKFB1 or PFKFB3 | 11245921, 12379646, 15170386, 15581487, 16316985, 2837207
HMR_4383 | fructose-6-phosphate ⇌ mannose-6-phosphate | cytosol | 5.3.1.8 | MPI | 10571009, 12231825, 15033941, 2085314, 7702210, 8381960
HMR_4385 | mannose-6-phosphate → mannose-1-phosphate | cytosol | 5.4.2.8 | POLR3H or PMM1 or ENSG00000140650 | 10593562, 12889654, 15361947
HMR_4320 | ATP + mannose-1-phosphate → ADP + D-mannose-1,6-bisphosphate + H+ | cytosol | 2.7.1.- | FAM20B or FN3KRP or NOL9 or FN3K or FGGY | 10085245
HMR_4386 | GDP + H+ + mannose-1-phosphate → GDP-mannose + Pi | cytosol | 2.7.7.22, 2.7.7.13 | GMPPA or RNF123 or GMPPB or AMIGO3 | 13876695
HMR_4399 | GDP-mannose → GDP-4-dehydro-6-deoxy-D-mannose + H2O | cytosol | 4.2.1.47 | GMDS | 9893952
HMR_4400 | GDP-4-dehydro-6-deoxy-D-mannose + H+ + NADH → GDP-L-fucose + NAD+ | cytosol | 1.1.1.271 | GFUS | 10410995, 2428310, 9603974
HMR_4401 | GDP-L-fucose + PPi ⇌ GTP + H+ + L-fucose-1-phosphate | cytosol | 2.7.7.30 | TNNI3K or FPGT or FPGT-TNNI3K | 5646162, 6251080
HMR_4402 | 6-deoxy-L-galactose + ATP ⇌ ADP + H+ + L-fucose-1-phosphate | cytosol | 2.7.1.52 | FCSK | 12056818, 12413479
HMR_8768 | GDP-4-dehydro-6-deoxy-D-mannose + H+ + NADPH → GDP-L-fucose + NADP+ | cytosol | 1.1.1.271 | GFUS | -
HMR_4387 | GTP + H+ + mannose-1-phosphate → GDP-mannose + PPi | cytosol | 2.7.7.13 | GMPPA or GMPPB or AMIGO3 | 10025667, 8549746, 9451026
HMR_4316 | D-glucitol + NADP+ ⇌ glucose + H+ + NADPH | cytosol | 1.1.1.21 | AKR1B1 or AKR1B10 | -
RE1342C: Aldehyde Reductase | D-glucitol + NAD+ ⇌ glucose + H+ + NADH | cytosol | 1.1.1.21 | - | 9537432
HMR_4317 | ATP + D-glucitol → ADP + H+ + sorbitol-3-phosphate | cytosol | 2.7.1.- | FAM20B or FN3KRP or NOL9 or FN3K or FGGY | 2211634
HMR_4356 | DHAP + glyceraldehyde → fructose-1-phosphate | cytosol | 4.1.2.13 | ALDOC or ALDOB or ALDOA or LOC112694756 | 5114731, 5655259, 6054986
HMR_4403 | 6-deoxy-L-galactose → L-fuculose | cytosol | 5.3.1.25 | - | 457669, 5050937
HMR_4490 | ATP + mannose → ADP + H+ + mannose-6-phosphate | cytosol | 2.7.1.1 | HKDC1 or HK1 or HK2 or HK3 | 16906315, 7061426, 7150652, 8717435

Genes: PFKFB4, PFKFB2, PFKFB1, PFKFB3, KHK, SORD, AKR1B1, AKR1B10, FAM20B, FN3KRP, NOL9, FN3K, FGGY, HKDC1, HK1, HK2, HK3, ALDOC, ALDOB, ALDOA, LOC112694756, MPI, POLR3H, PMM1, ENSG00000140650, GMPPA, RNF123, GMPPB, AMIGO3, GMDS, GFUS, TNNI3K, FPGT, FPGT-TNNI3K, FCSK, TIGAR, DLX4